GeneralModel (HelikarLab/COMO): Tetrahydrobiopterin metabolism
Organism: Homo sapiens
18 reactions and 13 genes.

- GTP + H2O -> 7,8-Dihydroneopterin 3-Triphosphate + Formate + H+ in the cytoplasm. GTP cyclohydrolase I (EC 3.5.4.16), encoded by GCH1. The reaction involves hydrolysis of two C-N bonds and isomerization of the pentose unit; the recyclization may be non-enzymic
- 7,8-Dihydroneopterin 3-Triphosphate + 3 H2O -> Dihydroneopterin + 2 H+ + 3 Orthophosphate in the cytoplasm. 2-Amino-4-Hydroxy-6- (Erythro-1, 2, 3-Trihydroxypropyl) Dihydropteridine Triphosphate Phosphohydrolase (Alkaline Optimum) (EC 3.1.3.1), encoded by ALPL or ALPP or ALPG or ALPI.
- 7,8-Dihydroneopterin 3-Triphosphate -> 6-Pyruvoyl-5,6,7,8-Tetrahydropterin + Triphosphate in the cytoplasm. 6-pyruvoyltetrahydropterin synthase (EC 4.2.3.12), encoded by PTS. Formery EC 4.6.1.10; New EC 4.2.3.12 catalyses triphosphate elimination and an intramolecular redox reaction in the presence of Mg2+. It has been identified in human liver. The product is 6-pyruvoyltetrahydrobiopterin
- 6-Pyruvoyl-5,6,7,8-Tetrahydropterin + H+ + NADPH -> 6-Lactoyl-5,6,7,8-Tetrahydropterin + NADP+ in the cytoplasm. 6-Lactoyl-5,6,7,8-tetrahydropterin:NADP+ 2-oxidoreductase Folate biosynthesis EC:1.1.1.220, encoded by SPR.
- 6-Lactoyl-5,6,7,8-Tetrahydropterin + H+ + NADPH -> NADP+ + 5,6,7,8-Tetrahydrobiopterin in the cytoplasm. Tetrahydrobiopterin:NADP+ oxidoreductase Folate biosynthesis EC:1.1.1.153, encoded by SPR.
- Oxygen + L-Phenylalanine + 5,6,7,8-Tetrahydrobiopterin -> 6,7-Dihydrobiopterin + H2O + L-Tyrosine in the cytoplasm. r0399 (EC 1.14.16.1), encoded by PAH.
- 6,7-Dihydrobiopterin + H+ + NADH -> NAD+ + 5,6,7,8-Tetrahydrobiopterin in the cytoplasm. 6,7-dihydropteridine reductase (EC 1.5.1.34), encoded by QDPR.
- Oxygen + 5,6,7,8-Tetrahydrobiopterin + L-Tryptophan -> 5-Hydroxy-L-Tryptophan + 6,7-Dihydrobiopterin + H2O in the cytoplasm. L-Tryptophan, Tetrahydrobiopterin:Oxygen Oxidoreductase (5-Hydroxylating) (EC 1.14.16.4), encoded by TPH1 or TPH2.
- 5-Methyltetrahydrofolate + 6,7-Dihydrobiopterin -> H+ + 5,10-Methylenetetrahydrofolate + 5,6,7,8-Tetrahydrobiopterin in the cytoplasm. 6,7-dihydropteridine reduction (EC 3.5.2.3), no gene assigned.
- 6,7-Dihydrobiopterin + H+ + NADPH -> NADP+ + 5,6,7,8-Tetrahydrobiopterin in the cytoplasm. NADPH:6,7-dihydropteridine oxidoreductase Folate biosynthesis EC:1.5.1.34, encoded by QDPR.
- 6-Pyruvoyl-5,6,7,8-Tetrahydropterin + 2 H+ + 2 NADPH -> 2 NADP+ + 5,6,7,8-Tetrahydrobiopterin in the cytoplasm. Sepiapterin reductase (EC 1.1.1.153), encoded by SPR.
- 4A-Hydroxytetrahydrobiopterin <-> Quinonoid Dihydrobiopterin + H2O in the cytoplasm. 4A-Hydroxytetrahydrobiopterin Dehydratase (EC 4.2.1.96), no gene assigned.
- O2-4A-Cyclic-Tetrahydrobiopterin <-> Quinonoid Dihydrobiopterin in the cytoplasm. RE2660 (EC 3.2.1.31), no gene assigned.
- 4A-Hydroxytetrahydrobiopterin <-> Quinonoid Dihydrobiopterin + H2O in the nucleus. 4A-Hydroxytetrahydrobiopterin Dehydratase (EC 4.2.1.96), encoded by PCBD1 or PCBD2.
- O2-4A-Cyclic-Tetrahydrobiopterin <-> Quinonoid Dihydrobiopterin in the nucleus. 4A-Hydroxytetrahydrobiopterin Dehydratase (EC 4.2.1.96), encoded by PCBD1 or PCBD2.
- 4A-Hydroxytetrahydrobiopterin <-> O2-4A-Cyclic-Tetrahydrobiopterin + H2O in the cytoplasm. 4A-Hydroxytetrahydrobiopterin Dehydratase (EC 4.2.1.96), no gene assigned.
- 4A-Hydroxytetrahydrobiopterin <-> O2-4A-Cyclic-Tetrahydrobiopterin + H2O in the nucleus. 4A-Hydroxytetrahydrobiopterin Dehydratase (EC 4.2.1.96), encoded by PCBD1 or PCBD2.
- 4A-Hydroxytetrahydrobiopterin -> 6,7-Dihydrobiopterin + H2O in the cytoplasm. Tetrahydrobiopterin-4a-carbinolamine dehydratase (EC 4.2.1.96), encoded by PCBD1. PMID 10727395. SAB  based on PMID 10727395

Genes: QDPR, GCH1, ALPL, ALPP, ALPG, ALPI, PTS, PAH, SPR, TPH1, TPH2, PCBD1, PCBD2